One subsystem of Cupriavidus_0 (cgj-tang/MAMBO_MCMC_run), a genome-scale metabolic model of an organism or community that the file does not name: 4 reactions and 9 genes.
The model file names no subsystems; reactions are grouped by the subsystem or pathway that their identifiers have in BiGG, VMH, KEGG or MetaCyc, so a group may be only a fragment of its pathway.

1. D-Altronate hydro-lyase, EC 4.2.1.7
   D-Altronate => H2O + 2-keto-3-deoxygluconate  (cytosol_0)
   Genes: (kb|g.551.peg.3682) or (kb|g.551.peg.3826) or (kb|g.551.peg.4584) or (kb|g.551.peg.5396)

2. 2,5-dioxopentanoate:NADP+ 5-oxidoreductase, EC 1.2.1.26, 1.2.1.3
   H2O + NADP + 2,5-Dioxopentanoate => NADPH + 2-Oxoglutarate + 2 H+  (cytosol_0)
   Genes: (kb|g.551.peg.4594) or (kb|g.551.peg.1646)

3. UTP:alpha-D-glucose-1-phosphate uridylyltransferase, EC 2.7.7.9
   UTP + Glucose-1-phosphate <=> PPi + UDP-glucose  (cytosol_0)
   Genes: kb|g.551.peg.913

4. UDPglucose:NAD+ oxidoreductase, EC 1.1.1.22
   H2O + 2 NAD + UDP-glucose <=> 2 NADH + 3 H+ + UDPglucuronate  (cytosol_0)
   Genes: (kb|g.551.peg.2981) or (kb|g.551.peg.5954)

Subsystem: Pentose and glucuronate interconversions